Path2Models BMID000000142542: Toluene degradation
Organism: Marinobacter hydrocarbonoclasticus ATCC 49840
4 reactions and 3 genes.
The model assigns no subsystems; reactions are grouped by the KEGG pathway of their KEGG reaction, so a group may be only a fragment of its pathway. Arrows are two-way because the pipeline did not curate directions.

1. 4-Methylmuconolactone lyase (decyclizing), EC 5.5.1.1, 5.5.1.7
   H(+) + 3-methyl-cis,cis-muconate ⇌ 4-carboxylatomethyl-4-methylbut-2-en-1,4-olide(1-)  (intracellular)
   Genes: MARHY_RS01330

2. 4-Methylcatechol:oxygen 1,2-oxidoreductase(decyclizing), EC 1.13.11.1
   2 H(+) + 3-methyl-cis,cis-muconate ⇌ dioxygen + 4-methylcatechol  (intracellular)
   Genes: catA

3. Toluene,NADPH:oxogen oxidoreductase (3-hydroxylating), EC 1.14.13.-
   H2O + 3-phenylphenol + NADP(+) ⇌ H(+) + dioxygen + NADPH + toluene  (intracellular)
   Genes: tolQ

4. muconate cycloisomerase, EC 5.5.1.1
   H(+) + 3-methyl-cis,cis-muconate ⇌ 4-carboxylatomethyl-3-methylbut-2-en-1,4-olide(1-)  (intracellular)
   Genes: MARHY_RS01330